A KEGG organism pathway
Organism: Pantoea sp. SOD02 (Prokaryotes > Bacteria > Enterobacteria > Pantoea)
The steps and any description are KEGG's general ones. This genome's genes are matched to them by orthology.
Only part of this genome's gene assignments is listed here.

## Reactions
* D-Glucose 1-phosphate => dTDP-glucose. dTTP + D-Glucose 1-phosphate <=> Diphosphate + dTDP-glucose (R02328, EC 2.7.7.24). Catalysed by glucose-1-phosphate thymidylyltransferase: rfbA (NR302_12245).
* dTDP-glucose => dTDP-4-oxo-6-deoxy-D-glucose. dTDP-glucose <=> dTDP-4-oxo-6-deoxy-D-glucose + H2O (R06513, EC 4.2.1.46). Catalysed by dTDP-glucose 4,6-dehydratase: rfbB (NR302_12255).

This pathway is Acarbose and validamycin biosynthesis - Pantoea sp. SOD02.
KEGG pathway panz00525
Class: Metabolism > Biosynthesis of other secondary metabolites
